One subsystem of m9-EX_cit_e:7.44Context_Model (extrevaro/e-merlin), a genome-scale metabolic model of Pseudomonas putida KT2440: 14 reactions and 16 genes.
The model file names no subsystems; reactions are grouped by the subsystem or pathway that their identifiers have in BiGG, VMH, KEGG or MetaCyc, so a group may be only a fragment of its pathway.

- L-pipecolic acid; piperidine-2-carboxylic acid + O2 => Hydrogen peroxide + H+ + 2,3,4,5-Tetrahydropyridine-2-carboxylate in the cytosol. L Pipecolateoxygen 1 6 oxidoreductase (EC 1.5.3.7), encoded by PP_5257.
- L-Lysine + O2 => 5-Aminopentanamide + CO2 + H2O + H+ in the cytosol. Lysine oxygenase (EC 1.13.12.2), encoded by PP_0383.
- 5-Aminopentanamide + H2O + H+ => 5-Aminopentanoate + Ammonium in the cytosol. 5 aminopentanamide amidohydrolase, encoded by PP_0382.
- 5-Aminopentanoate + 2-Oxoglutarate <=> L-Glutamate + 5-Oxopentanoate in the cytosol. 5-aminopentanoate:2-oxoglutarate aminotransferase (EC 2.6.1.48), encoded by PP_0214.
- H2O + NAD+ + 5-Oxopentanoate <=> Glutarate + 2 H+ + NADH in the cytosol. Glutarate-semialdehyde:NAD+ oxidoreductase (EC 1.2.1.20), encoded by PP_0213.
- 2-Oxoglutarate + Glutarate + O2 => (S)-2-Hydroxyglutarate + CO2 + Succinate in the cytosol. Glutarate hydroxylase, encoded by PP_2909.
- L-Lysine <=> D-Lysine in the cytosol. Lysine racemase (EC 5.1.1.5, 5.1.1.9), encoded by PP_3722.
- FAD + H2O + D-Lysine => 6-Amino-2-oxohexanoate + FADH2 + Ammonium in the cytosol. D Amino acid dehydrogenase, encoded by PP_2246 or PP_3596 or PP_4434 or PP_5270.
- 2-Oxoglutarate + D-Lysine <=> 6-Amino-2-oxohexanoate + D-Glutamate in the cytosol. D Lysine2 oxoglutarate aminotransferase, encoded by PP_3590.
- D-Lysine + Pyruvate <=> 6-Amino-2-oxohexanoate + D-Alanine in the cytosol. D Lysinepyruvate aminotransferase, encoded by PP_3590.
- 2 Oxoadipate C6H6O5 + H+ + Lipoamide C8H15NOS2 => S-Glutaryldihydrolipoamide + CO2 in the cytosol. 2 Oxoadipatelipoamde 2 oxidoreductase decarboxylating and acceptor succinylating (EC 1.2.4.2), encoded by PP_4188.
- S-Glutaryldihydrolipoamide + CoA => Dihydrolipoamide C8H17NOS2 + Glutaryl-CoA mitochondria in the cytosol. Glutaryl CoAdihydrolipoamide S succinyltransferase (EC 2.3.1.61), encoded by PP_4189.
- FAD + Glutaryl-CoA mitochondria + H+ => Crotonoyl-CoA + CO2 + FADH2 in the cytosol. Glutaryl-CoA dehydrogenase (citosol) (EC 1.3.8.6, 1.3.99.7), encoded by PP_0158.
- L 2 Aminoadipate 6 semialdehyde C6H11NO3 + H2O + NAD+ => L 2 Aminoadipate C6H10NO4 + 2 H+ + NADH in the cytosol. L-aminoadipate-semialdehyde dehydrogenase (NADH) (EC 1.2.1.31), encoded by PP_5258.

Subsystem: Lysine metabolism